Reactions with no subsystem in Sutterella parvirubra YIT 11816
Subsystem of EMBL GEMs Sutterella parvirubra YIT 11816, a genome-scale metabolic model of Sutterella parvirubra YIT 11816. It holds 7 reactions and 3 genes.

reaction | equation | compartment | EC | gene rule | PMID
LL-diaminopimelate aminotransferase | LL-2,6-Diaminoheptanedioate + 2-Oxoglutarate -> L-Glutamate + H+ + H2O + 2,3,4,5-Tetrahydrodipicolinate | cytosol | 2.6.1.83 | - | -
Biomass reaction | 0.000215957 10-Formyltetrahydrofolate + 0.497466 L-Alanine + 0.000215957 S-Adenosyl-L-methionine + 0.286451 L-Arginine + 0.233442 L-Asparagine + 0.233442 L-Aspartate + 52.4155 ATP + 0.00504062 Calcium + 0.00504062 Chloride + 0.000557809 CoA + 9.68419e-05 Co2+ + 0.129292 CTP + 0.000686609 Cu2+ + 0.0886878 L-Cysteine + 0.0253397 DATP + 0.0261638 DCTP + 0.0261638 DGTP + 0.0253397 DTTP + 0.000215957 FAD + 0.00650293 Fe2+ + 0.00756142 Fe3+ + 0.254849 L-Glutamine + 0.254849 L-Glutamate + 0.59329 Glycine + 0.208303 GTP + 47.0666 H2O + 0.0917461 L-Histidine + 0.281354 L-Isoleucine + 0.189029 Potassium + 0.436303 L-Leucine + 0.332324 L-Lysine + 0.148832 L-Methionine + 0.00840103 Magnesium + 0.000215957 5,10-Methylenetetrahydrofolate + 0.000669178 Mn2+ + 9.68419e-05 Menaquinol 8 + 0.00177318 NAD+ + 0.000432883 NADP+ + 0.179414 L-Phenylalanine + 0.214074 L-Proline + 0.000215957 Pyridoxal 5'-phosphate + 0.000215957 Riboflavin + 0.208977 L-Serine + 0.004201 Sulfate + 0.000215957 5,6,7,8-Tetrahydrofolate + 0.000215957 Thiamine diphosphate + 0.245675 L-Threonine + 0.0550478 L-Tryptophan + 0.133541 L-Tyrosine + 0.0968419 Undecaprenyl-diphospho-N-acetylmuramoyl-(N-acetylglucosamine)-L-ala-D-glu-meso-2,6-diaminopimeloyl-D-ala-D-ala + 0.139553 UTP + 0.409798 L-Valine + 0.000330231 Zinc -> 52.2462 ADP + 52.2462 H+ + 52.242 Phosphate + 0.749462 Diphosphate | cytosol | - | - | -
Nicotinate phosphoribosyltransferase | Nicotinate D-ribonucleotide + Diphosphate <-> H+ + Nicotinate + 5-Phospho-alpha-D-ribose 1-diphosphate | cytosol | - | - | -
Phosphoglycerate mutase | 3-Phospho-D-glycerate <-> D-Glycerate 2-phosphate | cytosol | 5.4.2.12 | WP_008542273.1 | -
Acetaldehyde:ferredoxin oxidoreductase | Acetaldehyde + H2O + Ferredoxin (oxidized form 4:2) -> Acetate + 3 H+ + Ferredoxin (reduced form 4:2) | cytosol | - | - | -
Ferredoxin : nadp reductase | H+ + NADH + 2 NADP+ + Ferredoxin (reduced form 4:2) -> NAD+ + 2 NADPH + Ferredoxin (oxidized form 4:2) | cytosol | - | WP_008540330.1 | -
Oxygen Independent coproporphyrinogen-III oxidase | 2 S-Adenosyl-L-methionine + Coproporphyrinogen III + 2 NADPH + 2 Ferredoxin (oxidized form 4:2) -> 2 CO2 + 2 5'-Deoxyadenosine + 2 H+ + 2 L-Methionine + 2 NADP+ + Protoporphyrinogen IX + 2 Ferredoxin (reduced form 4:2) | cytosol | - | WP_008542098.1 | -